One subsystem of META-1 (Salb-GEM), a genome-scale metabolic model of Streptomyces albus J1074: 4 reactions and 6 genes.

1. 2,3-dihydroxy-3-methylvalerate hydro-lyase;(R)-2,3-dihydroxy-3-methylpentanoate dehydratase;dihydroxy-acid dehydratase, EC 4.2.1.9
   (R)-2,3-dihydroxy-3-methylpentanoate => (S)-3-methyl-2-oxopentanoate + H2O  (system)
   Genes: AGI89846.1

2. branched-chain-amino-acid aminotransferase;isoleucine transaminase;L-isoleucine:2-oxoglutarate aminotransferase, EC 2.6.1.42
   2-oxoglutarate + L-isoleucine <=> (S)-3-methyl-2-oxopentanoate + L-glutamate  (system)
   Genes: AGI90764.1

3. (S)-2-aceto-2-hydroxybutanoate synthase;acetohydroxybutanoate synthase;pyruvate:2-oxobutanoate acetaldehydetransferase (decarboxylating), EC 2.2.1.6
   2-oxobutanoate + H+ + pyruvate => (S)-2-aceto-2-hydroxybutanoate + CO2  (system)
   Genes: AGI86759.1 or AGI87709.1 or AGI87710.1

4. (R)-citramalate synthase, EC 2.3.1.182
   acetyl-CoA + pyruvate + H2O => CoA + (R)-citramalate + H+  (system)
   Genes: AGI87688.1

Genes: AGI89846.1, AGI90764.1, AGI86759.1, AGI87709.1, AGI87710.1, AGI87688.1

Subsystem: L-isoleucine biosynthesis II